mutant_ilvE (IdunBurgos/SteadierCom-Case-Studies): Glyoxylate Metabolism
Organism: an organism or community that the file does not name
5 reactions and 4 genes.
The model file names no subsystems; reactions are grouped by the subsystem or pathway that their identifiers have in BiGG, VMH, KEGG or MetaCyc, so a group may be only a fragment of its pathway.

- ATP + (R)-Glycerate => 3-Phospho-D-glycerate + ADP + H+ in the cytosol. Glycerate kinase (EC 2.7.1.31), encoded by glxK.
- Dehydroglycine + H2O + H+ => Glyoxylate + Ammonium in the cytosol. Dehydroglycine Hydratase, spontaneous (no gene).
- 2 Glyoxylate + H+ => 2-Hydroxy-3-oxopropanoate + CO2 in the cytosol. Glyoxalate carboligase (EC 4.1.1.47), encoded by gcl.
- Glyoxylate + H+ + NADH => Glycolate + NAD+ in the cytosol. Glycolate dehydrogenase (NAD) (EC 1.1.1.79, 1.1.1.26, 1.1.1.29), encoded by ghrB or ghrA.
- Glyoxylate + H+ + NADPH => Glycolate + NADP+ in the cytosol. Glycolate dehydrogenase (NADP) (EC 1.1.1.79), encoded by ghrA or ghrB.

Genes: gcl, ghrB, ghrA, glxK